The Consensus Genome-Scale Metabolic Model of Yeast (hongzhonglu/digital_cell_course): Purine metabolism
Organism: Saccharomyces cerevisiae S288C
63 reactions and 36 genes.

1. adenylate cyclase (r_0147), EC 4.6.1.1
   ATP -> 3',5'-cyclic AMP + diphosphate  (cytoplasm)
   Genes: CYR1 [YJL005W]

2. adenylate kinase (r_0148), EC 2.7.4.3
   AMP + ATP -> 2 ADP  (cytoplasm)
   Genes: FAP7 [YDL166C] or ADK1 [YDR226W]

3. ATP adenylyltransferase (r_0223), EC 2.7.7.5, 2.7.7.53
   ADP + GTP + H+ -> P1-(5'-adenosyl),P4-(5'-guanosyl) tetraphosphate + phosphate  (cytoplasm)
   Genes: APA1 [YCL050C]

4. ATP adenylyltransferase (r_0224), EC 2.7.7.5, 2.7.7.53
   GDP + GTP + H+ -> P(1),P(4)-bis(5'-guanosyl) tetraphosphate + phosphate  (cytoplasm)
   Genes: APA1 [YCL050C]

5. deoxyadenosine deaminase (r_0328), EC 3.5.4.2
   2'-deoxyadenosine + H+ + H2O -> 2'-deoxyinosine + ammonium  (cytoplasm)
   Genes: AAH1 [YNL141W]

6. guanine phosphoribosyltransferase (r_0527), EC 2.4.2.8
   guanine + PRPP -> diphosphate + GMP  (cytoplasm)
   Genes: HPT1 [YDR399W]

7. guanylate kinase (r_0528), EC 2.7.4.8
   ATP + GMP -> ADP + GDP  (cytoplasm)
   Genes: GUK1 [YDR454C]

8. guanylate kinase (GMP:dATP) (r_0529), EC 2.7.4.8
   dATP + GMP <-> dADP + GDP  (cytoplasm)
   Genes: GUK1 [YDR454C]

9. nucleoside diphosphate kinase (r_0796), EC 2.7.4.6
   ATP + dADP -> ADP + dATP  (cytoplasm)
   Genes: YNK1 [YKL067W]

10. dATP deamination (r_1723)
   dATP + H+ + H2O -> ammonium + dITP  (cytoplasm)

11. nucleoside diphosphate kinase (r_0802), EC 2.7.4.6
   ATP + dIDP <-> ADP + dITP  (cytoplasm)
   Genes: YNK1 [YKL067W]

12. Inosine triphosphate pyrophosphatase (ITPase) (Inosine triphosphatase) (EC 3.6.1.9) (Hydroxylaminopurine sensitivity protein 1) (Non-canonical purine NTP pyrophosphatase) (Non-standard purine NTP pyrophosphatase) (Nucleoside-triphosphate diphosphatase) (Nucleoside-triphosphate pyrophosphatase) (NTPase) (r_4266)
   dATP + H2O -> dAMP + diphosphate + H+  (cytoplasm)
   Genes: HAM1 [YJR069C]
   Note: added after new annotation (PR #142)

13. deoxyadenylate kinase (r_1729)
   ATP + dAMP <-> ADP + dADP  (cytoplasm)
   Genes: FAP7 [YDL166C]

14. dADP deamination (r_1725)
   dADP + H+ + H2O -> ammonium + dIDP  (cytoplasm)

15. nucleoside diphosphate kinase (r_0800), EC 2.7.4.6
   ATP + GDP -> ADP + GTP  (cytoplasm)
   Genes: YNK1 [YKL067W]

16. nucleoside triphosphatase (r_0804), EC 3.6.1.5
   GTP + H2O -> GDP + H+ + phosphate  (cytoplasm)
   Genes: FUN12 [YAL035W] or DNM1 [YLL001W] or YND1 [YER005W]
   Evidence: PMID 10409709

17. phosphoribosylpyrophosphate amidotransferase (r_0915), EC 2.4.2.14
   H2O + L-glutamine + PRPP -> 5-phosphoribosylamine + diphosphate + L-glutamate  (cytoplasm)
   Genes: ADE4 [YMR300C]

18. phosphoribosylglycinamidine synthetase (r_0914), EC 6.3.3.1, 6.3.4.13
   5-phosphoribosylamine + ATP + L-glycine -> 5-phospho-ribosyl-glycineamide + ADP + H+ + phosphate  (cytoplasm)
   Genes: ADE57 [YGL234W]

19. glycinamide ribotide transformylase (r_0499), EC 2.1.2.2
   10-formyl-THF + 5-phospho-ribosyl-glycineamide -> 5'-phosphoribosyl-N-formylglycineamide + H+ + THF  (cytoplasm)
   Genes: ADE8 [YDR408C]

20. 5'-phosphoribosylformyl glycinamidine synthetase (r_0079), EC 6.3.5.3
   5'-phosphoribosyl-N-formylglycineamide + ATP + H2O + L-glutamine -> 5'-phosphoribosyl-N-formylglycineamidine + ADP + H+ + L-glutamate + phosphate  (cytoplasm)
   Genes: ADE6 [YGR061C]

21. phopshoribosylaminoimidazole synthetase (r_0855), EC 6.3.3.1, 6.3.4.13
   5'-phosphoribosyl-N-formylglycineamidine + ATP -> 5'-phosphoribosyl-5-aminoimidazole + ADP + H+ + phosphate  (cytoplasm)
   Genes: ADE57 [YGL234W]
   Note: MetaNetX ID curated (PR #220) | alternative MetaNetX ID MNXR108734 (PR #220) | model.S(601,678) curated (PR #222)

22. phosphoribosylaminoimidazole-carboxylase (r_0911), EC 4.1.1.21
   5'-phosphoribosyl-5-aminoimidazole + CO2 -> H+ + phosphoribosyl-carboxy-aminoimidazole  (cytoplasm)
   Genes: ADE2 [YOR128C]
   Note: alternative MetaNetX ID MNXR136160 (PR #220) | KEGG ID curated (PR #220) | alternative KEGG ID "R07404, R7405" (PR #220) | model.S(288,700) curated (PR #222) | model.S(324,700) curated (PR #222) | model.S(610,700) curated (PR #222) | model.S(1035,700) curated (PR #222)

23. phosphoribosyl amino imidazolesuccinocarbozamide synthetase (r_0908), EC 6.3.2.6
   ATP + L-aspartate + phosphoribosyl-carboxy-aminoimidazole -> 5'-phosphoribosyl-4-(N-succinocarboxamide)-5-aminoimidazole + ADP + 2 H+ + phosphate  (cytoplasm)
   Genes: ADE1 [YAR015W]
   Note: model.S(601,697) curated (PR #222)

24. adenylosuccinate lyase (AICAR) (r_0151), EC 4.3.2.2
   5'-phosphoribosyl-4-(N-succinocarboxamide)-5-aminoimidazole -> AICAR + fumarate  (cytoplasm)
   Genes: ADE13 [YLR359W]

25. phosphoribosylaminoimidazolecarboxamide formyltransferase (r_0912), EC 2.1.2.3, 3.5.4.10
   10-formyl-THF + AICAR <-> phosphoribosyl-formamido-carboxamide + THF  (cytoplasm)
   Genes: ADE16 [YLR028C] or ADE17 [YMR120C]

26. inosine monophosphate cyclohydrolase (r_0570), EC 2.1.2.3, 3.5.4.10
   phosphoribosyl-formamido-carboxamide <-> H2O + IMP  (cytoplasm)
   Genes: ADE16 [YLR028C] or ADE17 [YMR120C]

27. adenylosuccinate synthase (r_0153), EC 6.3.4.4
   GTP + IMP + L-aspartate -> adenylo-succinate + GDP + 2 H+ + phosphate  (cytoplasm)
   Genes: ADE12 [YNL220W]

28. adenylosuccinate lyase (r_0152), EC 4.3.2.2
   adenylo-succinate <-> AMP + fumarate  (cytoplasm)
   Genes: ADE13 [YLR359W]

29. IMP dehydrogenase (r_0565), EC 1.1.1.205
   H2O + IMP + NAD -> H+ + NADH + xanthosine-5-phosphate  (cytoplasm)
   Genes: IMD2 [YHR216W] or IMD3 [YLR432W] or IMD4 [YML056C]
   Evidence: PMID 11003640

30. GMP synthase (r_0514), EC 6.3.5.2
   ATP + H2O + L-glutamine + xanthosine-5-phosphate -> AMP + diphosphate + GMP + 2 H+ + L-glutamate  (cytoplasm)
   Genes: GUA1 [YMR217W]

31. 5'-nucleotidase (XMP) (r_1620)
   H2O + xanthosine-5-phosphate -> phosphate + xanthosine  (cytoplasm)

32. ribonucleoside-triphosphate reductase (ATP) (r_0970)
   ATP + H+ + TRX1 -> dATP + H2O + TRX1 disulphide  (cytoplasm)
   Genes: TRX2 [YGR209C]
   Note: alternative MetaNetX ID MNXR137376 (PR #220) | model.S(601,741) curated (PR #222)

33. ribonucleoside-triphosphate reductase (GTP) (r_0972)
   GTP + H+ + TRX1 -> dGTP + H2O + TRX1 disulphide  (cytoplasm)
   Genes: TRX2 [YGR209C]
   Note: alternative MetaNetX ID MNXR137377 (PR #220) | model.S(601,743) curated (PR #222)

34. nucleoside-triphosphatase (dGTP) (r_1975)
   dGTP + H2O -> dGDP + H+ + phosphate  (cytoplasm)

35. deoxyguanylate kinase (dGMP:ATP) (r_0330), EC 2.7.4.8
   ATP + dGMP <-> ADP + dGDP  (cytoplasm)
   Genes: GUK1 [YDR454C]

36. nucleoside diphosphate kinase (r_0798), EC 2.7.4.6
   ATP + dGDP -> ADP + dGTP  (cytoplasm)
   Genes: YNK1 [YKL067W]

37. 2'-Deoxyguanosine 5'-triphosphate diphosphohydrolase (r_4267), EC 3.6.1.9
   dGTP + H2O -> dGMP + diphosphate + H+  (cytoplasm)
   Genes: HAM1 [YJR069C]
   Note: added after new annotation (PR #142)

38. nucleoside-diphosphatase (dGDP) (r_1974)
   dGDP + H2O -> dGMP + H+ + phosphate  (cytoplasm)

39. ribonucleotide reductase (r_0974), EC 1.17.4.1
   ADP + H+ + TRX1 -> dADP + H2O + TRX1 disulphide  (cytoplasm)
   Genes: RNR1 [YER070W] or RNR4 [YGR180C] or RNR3 [YIL066C] or RNR2 [YJL026W]
   Note: alternative MetaNetX ID MNXR137337 (PR #220) | model.S(601,745) curated (PR #222)

40. ribonucleotide reductase (r_0975), EC 1.17.4.1
   ADP + H+ + TRX1 -> dADP + H2O + TRX1 disulphide  (nucleus)
   Genes: RNR1 [YER070W] or RNR4 [YGR180C] or RNR3 [YIL066C] or RNR2 [YJL026W]
   Note: alternative MetaNetX ID MNXR137337 (PR #220) | model.S(607,746) curated (PR #222)

41. ribonucleotide reductase (r_0978), EC 1.17.4.1
   GDP + H+ + TRX1 -> dGDP + H2O + TRX1 disulphide  (cytoplasm)
   Genes: RNR1 [YER070W] or RNR4 [YGR180C] or RNR3 [YIL066C] or RNR2 [YJL026W]
   Note: alternative MetaNetX ID MNXR137338 (PR #220) | model.S(601,749) curated (PR #222)

42. ribonucleotide reductase (r_0979), EC 1.17.4.1
   GDP + H+ + TRX1 -> dGDP + H2O + TRX1 disulphide  (nucleus)
   Genes: RNR1 [YER070W] or RNR4 [YGR180C] or RNR3 [YIL066C] or RNR2 [YJL026W]
   Note: alternative MetaNetX ID MNXR137338 (PR #220) | model.S(607,750) curated (PR #222)

43. 5'-nucleotidase (AMP) (r_1613)
   AMP + H2O -> adenosine + phosphate  (cytoplasm)

44. adenosine deaminase (r_0140), EC 3.5.4.2
   adenosine + H+ + H2O -> ammonium + inosine  (cytoplasm)
   Genes: AAH1 [YNL141W]

45. insosine kinase (r_1850)
   ATP + inosine -> ADP + H+ + IMP  (cytoplasm)

46. adenosine kinase (r_0142), EC 2.7.1.20
   adenosine + ATP -> ADP + AMP + H+  (cytoplasm)
   Genes: ADO1 [YJR105W]

47. adenosine phosphorylase (r_4749), EC 2.4.2.1
   adenosine + phosphate <-> adenine + alpha-D-ribose 1-phosphate(2-)  (cytoplasm)
   Genes: PNP1 [YLR209C]
   Note: New rxns from databases curation (PR #304)

48. adenine deaminase (r_0138), EC 3.5.4.2
   adenine + H+ + H2O -> ammonium + hypoxanthine  (cytoplasm)
   Genes: AAH1 [YNL141W]

49. hypoxanthine phosphoribosyltransferase (Hypoxanthine) (r_0562), EC 2.4.2.8
   hypoxanthine + PRPP -> diphosphate + IMP  (cytoplasm)
   Genes: HPT1 [YDR399W]

50. adenine phosphoribosyltransferase (r_0139), EC 2.4.2.7
   adenine + PRPP -> AMP + diphosphate  (cytoplasm)
   Genes: APT2 [YDR441C] or APT1 [YML022W]
   Evidence: PMID 9864350

51. ATP deamination (r_1722)
   ATP + H+ + H2O -> ammonium + ITP  (cytoplasm)

52. ADP deamination (r_1724)
   ADP + H+ + H2O -> ammonium + IDP  (cytoplasm)

53. nucleoside diphosphate kinase (r_0801), EC 2.7.4.6
   ATP + IDP -> ADP + ITP  (cytoplasm)
   Genes: YNK1 [YKL067W]

54. ADP-ribose pyrophosphatase (EC 3.6.1.13) (ADP-ribose diphosphatase) (ADP-ribose phosphohydrolase) (Adenosine diphosphoribose pyrophosphatase) (ADPR-PPase) (r_4160)
   H2O + ADP-ribose <-> AMP + 2 H+ + D-ribofuranose 5-phosphate  (cytoplasm)
   Genes: YSA1 [YBR111C]
   Note: added after new annotation (PR #142)

55. nucleoside-triphosphate diphosphohydrolase (r_4265), EC 3.6.1.9
   H2O + ribonucleoside 5'-triphosphate -> diphosphate + H+ + ribonucleoside 5'-phosphate  (cytoplasm)
   Genes: HAM1 [YJR069C]
   Note: added after new annotation (PR #142)

56. dTTP diphosphohydrolase (r_4268), EC 3.6.1.9
   dTTP + H2O -> diphosphate + dTMP + H+  (cytoplasm)
   Genes: HAM1 [YJR069C]
   Note: added after new annotation (PR #142)

57. Inosine triphosphate pyrophosphatase (ITPase) (Inosine triphosphatase) (EC 3.6.1.9) (Hydroxylaminopurine sensitivity protein 1) (Non-canonical purine NTP pyrophosphatase) (Non-standard purine NTP pyrophosphatase) (Nucleoside-triphosphate diphosphatase) (Nucleoside-triphosphate pyrophosphatase) (NTPase) (r_4269)
   H2O + 2'-deoxyribonucleoside 5'-triphosphate <-> diphosphate + H+ + 2'-deoxyribonucleoside 5'-phosphate  (cytoplasm)
   Genes: HAM1 [YJR069C]
   Note: added after new annotation (PR #142)

58. alkaline phosphatase (r_4345), EC 3.1.3.-
   H2O + guanosine 2'-monophosphate -> guanosine + phosphate  (cytoplasm)
   Note: added after the Biolog update (PR #149); metacyc:RXN-14512;guanosine 2'-monophosphate_P Source

59. guanosine kinase (r_1821)
   ATP + guanosine -> ADP + GMP + H+  (cytoplasm)

60. Guanosine 3'-phosphate phosphohydrolase (r_4347), EC 3.1.3.6
   H2O + 3'-GMP -> guanosine + phosphate  (cytoplasm)
   Note: added after the Biolog update (PR #149); rhea:27862;3'-GMP_P Source

61. adenosine 3'-phosphate phosphohydrolase (r_4376), EC 3.1.3.6
   H2O + 3'-AMP -> adenosine + phosphate  (cytoplasm)
   Note: added after the Biolog update (PR #149); rhea:27898;3'-AMP_P Source

62. alkaline phosphatase (r_4495), EC 3.1.3.-
   adenosine 2'-phosphate + H2O -> adenosine + phosphate  (cytoplasm)
   Note: added after the Biolog update (PR #149); rhea:37343;adenosine 2'-phosphate_P Source

63. guanylate cyclase (r_4766), EC 4.6.1.2
   GTP -> 3',5'-cyclic GMP + diphosphate  (cytoplasm)
   Genes: CYR1 [YJL005W]
   Note: New rxns from databases curation (PR #304)

Genes: ADE6, AAH1, APT2, APT1, ADO1, CYR1, FAP7, ADK1, ADE13, ADE12, APA1, GUK1, ADE8, GUA1, HPT1, IMD2, IMD3, IMD4, ADE16, ADE17, YNK1, FUN12, DNM1, YND1, ADE57, ADE1, ADE2, ADE4, TRX2, RNR1, RNR4, RNR3, RNR2, YSA1, HAM1, PNP1